SRR9222073.asm1 (Gibbons-Lab/2021_microbiome_course_data): Terpenoid backbone biosynthesis
Organism: an organism or community that the file does not name
5 reactions and 4 genes.
The model file names no subsystems; reactions are grouped by the subsystem or pathway that their identifiers have in BiGG, VMH, KEGG or MetaCyc, so a group may be only a fragment of its pathway.

reaction | equation | compartment | EC | gene rule | PMID
GGTT: Geranylgeranyltranstransferase | Geranylgeranyl diphosphate + Isopentenyl diphosphate => All trans Pentaprenyl diphosphate + Diphosphate | cytosol | 2.5.1.81 | k79_12_33 or k79_85_36 or k79_97_77 | -
PPTT: Trans pentaprenyltranstransferase | Isopentenyl diphosphate + All trans Pentaprenyl diphosphate => All trans Hexaprenyl diphosphate + Diphosphate | cytosol | 2.5.1.- | k79_85_36 or k79_97_77 | -
HMGL: Hydroxymethylglutaryl-CoA lyase | Hydroxymethylglutaryl CoA => Acetoacetate + Acetyl-CoA | cytosol | 4.1.3.4 | - | -
MECDPDH4E | 2-C-methyl-D-erythritol 2,4-cyclodiphosphate + Reduced ferredoxin + H+ <=> Oxidized ferredoxin + 1-hydroxy-2-methyl-2-(E)-butenyl 4-diphosphate + H2O | cytosol | - | k79_26_90 | -
MECDPDH_syn: 2C-methyl-D-erythritol 2,4 cyclodiphosphate dehydratase | 2-C-methyl-D-erythritol 2,4-cyclodiphosphate + NADPH => 1-hydroxy-2-methyl-2-(E)-butenyl 4-diphosphate + H2O + NADP+ | cytosol | - | k79_26_90 | -

Genes: k79_12_33, k79_85_36, k79_97_77, k79_26_90